Galactose metabolism in an organism or community that the file does not name
Subsystem of AAA028P02 (celawson87/reverseEcology), a genome-scale metabolic model of an organism or community that the file does not name. It holds 3 reactions and 4 genes.
The model file names no subsystems; reactions are grouped by the subsystem or pathway that their identifiers have in BiGG, VMH, KEGG or MetaCyc, so a group may be only a fragment of its pathway.

1. UTP:alpha-D-hexose-1-phosphate uridylyltransferase, EC 2.7.7.10
   UTP + D-Galactose 1-phosphate ⇌ PPi + UDP-galactose  (cytosol)
   Genes: AAA028P02_CDS_1215

2. UDPglucose 4-epimerase, EC 5.1.3.2
   UDP-glucose ⇌ UDP-galactose  (cytosol)
   Genes: AAA028P02_CDS_1560 or AAA028P02_CDS_1738

3. ATP:D-tagatose-6-phosphate 1-phosphotransferase, EC 2.7.1.11, 2.7.1.144, 2.7.1.56
   ATP + D-Tagatose 6-phosphate ⇌ ADP + D-Tagatose 1,6-biphosphate  (cytosol)
   Genes: unknown gene and AAA028P02_CDS_1306